Lysine biosynthesis in Clostridiales bacterium VE202-01
Subsystem of 1232438.0 (lanl/friendlyNets), a genome-scale metabolic model of Clostridiales bacterium VE202-01. It holds 11 reactions and 4 genes.
The model file names no subsystems; reactions are grouped by the subsystem or pathway that their identifiers have in BiGG, VMH, KEGG or MetaCyc, so a group may be only a fragment of its pathway.

1. Acetyl-L,L-diaminopimelate aminotransferase, EC 2.6.1.-
   2-Oxoglutarate + N-acetyl-LL-2,6-diaminopimelate <=> L-Glutamate + L-2-Acetamido-6-oxopimelate  (cytosol)
   Genes: MCX7952002.1

2. L-aspartate-4-semialdehyde hydro-lyase [adding pyruvate and cyclizing; (2S,4S)-4-hydroxy-2,3,4,5-tetrahydrodipicolinate-forming], EC 4.3.3.7
   Pyruvate + L-Aspartate4-semialdehyde <=> (2S,4S)-4-Hydroxy-2,3,4,5-tetrahydrodipicolinate + H2O + H+  (cytosol)
   Genes: MCX7952000.1

3. 2,3,4,5-tetrahydrodipicolinate:NADP+ 4-oxidoreductase
   H2O + NADP + tetrahydrodipicolinate <=> NADPH + H+ + (2S,4S)-4-Hydroxy-2,3,4,5-tetrahydrodipicolinate  (cytosol)
   Genes: MCX7952001.1

4. 2,3,4,5-tetrahydrodipicolinate:NAD+ 4-oxidoreductase, EC 1.17.1.8
   H2O + NAD + tetrahydrodipicolinate <=> NADH + H+ + (2S,4S)-4-Hydroxy-2,3,4,5-tetrahydrodipicolinate  (cytosol)
   Genes: MCX7952001.1

5. rxn03012, EC 3.5.99.-
   L-2-Amino-6-oxopimelate => H2O + H+ + tetrahydrodipicolinate  (cytosol)

6. Acetyl-CoA:L-2,3,4,5-tetrahydrodipicolinate N2-acetyltransferase, EC 2.3.1.89
   tetrahydrodipicolinate + H2O + Acetyl-CoA => CoA + L-2-Acetamido-6-oxopimelate  (cytosol)
   Genes: MCX7952004.1

7. 2,3,4,5-Tetrahydrodipicolinate:NADP+ oxidoreductase, EC 1.3.1.26
   NADP + tetrahydrodipicolinate <=> NADPH + H+ + Dihydrodipicolinate  (cytosol)
   Genes: MCX7952001.1

8. N6-Acetyl-LL-2,6-diaminoheptanedioate amidohydrolase, EC 3.5.1.47
   H2O + N-acetyl-LL-2,6-diaminopimelate => Acetate + LL-2,6-Diaminopimelate  (cytosol)

9. LL-2,6-Diaminoheptanedioate 2-epimerase, EC 5.1.1.7
   LL-2,6-Diaminopimelate => meso-2,6-Diaminopimelate  (cytosol)

10. UDP-N-acetylmuramoyl-L-alanyl-D-glutamate:(L)-meso-2,6-diaminoheptanedioate gamma-ligase (ADP-forming), EC 6.3.2.13
   ATP + meso-2,6-Diaminopimelate + UDP-N-acetylmuramoyl-L-alanyl-D-glutamate => ADP + Phosphate + H+ + UDP-N-acetylmuramoyl-L-alanyl-D-gamma-glutamyl-meso-2-6-diaminopimelate  (cytosol)

11. UDP-N-acetylmuramoyl-L-alanyl-D-glutamyl-meso-2,6-diaminoheptanedioate:D-alanyl-D-alanine ligase(ADP-forming), EC 6.3.2.10, 6.3.2.15
   ATP + Ala-Ala + UDP-N-acetylmuramoyl-L-alanyl-D-gamma-glutamyl-meso-2-6-diaminopimelate => ADP + Phosphate + H+ + UDP-N-acetylmuramoyl-L-alanyl-D-glutamyl-6-carboxy-L-lysyl-D-alanyl- D-alanine  (cytosol)